# Cardiolipin Biosynthesis CL(20:2(11Z,14Z)/16:1(9Z)/18:2(9Z,12Z)/20:5(5Z,8Z,11Z,14Z,17Z)) (SMP0298928)

Organism: Mus musculus
Category: Metabolite Pathway / Metabolic

## Description
Cardiolipin (CL) is an important component of the inner mitochondrial membrane where it constitutes about 20% of the total lipid composition. It is essential for the optimal function of numerous enzymes that are involved in mitochondrial energy metabolism (Wikipedia). Cardiolipin biosynthesis occurs mainly in the mitochondria, but there also exists an alternative synthesis route for CDP-diacylglycerol that takes place in the endoplasmic reticulum. This second route may supplement this pathway. All membrane-localized enzymes are coloured dark green in the image. First, dihydroxyacetone phosphate (or glycerone phosphate) from glycolysis is used by the cytosolic enzyme glycerol-3-phosphate dehydrogenase [NAD(+)] to synthesize sn-glycerol 3-phosphate. Second, the mitochondrial outer membrane enzyme glycerol-3-phosphate acyltransferase esterifies an acyl-group to the sn-1 position of sn-glycerol 3-phosphate to form 1-acyl-sn-glycerol 3-phosphate (lysophosphatidic acid or LPA). Third, the enzyme 1-acyl-sn-glycerol-3-phosphate acyltransferase converts LPA into phosphatidic acid (PA or 1,2-diacyl-sn-glycerol 3-phosphate) by esterifying an acyl-group to the sn-2 position of the glycerol backbone. PA is then transferred to the inner mitochondrial membrane to continue cardiolipin synthesis. Fourth, magnesium-dependent phosphatidate cytidylyltransferase catalyzes the conversion of PA into CDP-diacylglycerol. Fifth, CDP-diacylglycerol--glycerol-3-phosphate 3-phosphatidyltransferase synthesizes phosphatidylglycerophosphate (PGP). Sixth, phosphatidylglycerophosphatase and protein-tyrosine phosphatase dephosphorylates PGP to form phosphatidylglycerol (PG). Last, cardiolipin synthase catalyzes the synthesis of cardiolipin by transferring a phosphatidyl group from a second CDP-diacylglycerol to PG. It requires a divalent metal cation cofactor.

## Proteins
Glycerol-3-phosphate dehydrogenase [NAD(+)], cytoplasmic (Gpd1, P13707); Glycerol-3-phosphate dehydrogenase [NAD(+)], cytoplasmic (Gpd1, Q5DTS5); 1-Acyl-sn-glycerol-3-phosphate acyltransferase epsilon (Agpat5, Q9D1E8); 1-acyl-sn-glycerol-3-phosphate acyltransferase epsilon (Agpat5, Q8CGN6); Phosphatidate cytidylyltransferase 2 (Cds2, Q99L43); Phosphatidate cytidylyltransferase 2 (Cds2, Q6NSU1); CDP-diacylglycerol--glycerol-3-phosphate 3-phosphatidyltransferase, mitochondrial (Pgs1, Q8BHF7); CDP-diacylglycerol--glycerol-3-phosphate 3-phosphatidyltransferase, mitochondrial (Pgs1, Q8R4R7); Phosphatidylglycerophosphatase and protein-tyrosine phosphatase 1 (Ptpmt1, Q66GT5); Phosphatidylglycerophosphatase and protein-tyrosine phosphatase 1 (Ptpmt1, Q9D622); Glycerol-3-phosphate acyltransferase; Cardiolipin synthase

## Genes in the diagram
Gpam, Crls1

## Metabolites
CDP-DG(18:2(9Z,12Z)/20:5(5Z,8Z,11Z,14Z,17Z)); Coenzyme A; Cytidine monophosphate; Cytidine triphosphate; Dihydroxyacetone phosphate; Eicosadienoyl-CoA; Glycerol 3-phosphate; Hydrogen Ion; LysoPA(20:2(11Z,14Z)/0:0); NAD; NADH; PA(20:2(11Z,14Z)/16:1(9Z)); Palmitoleyl-CoA; PG(16:0/16:0); Phosphate; Pyrophosphate; Water

## Reactions among these elements
1. Dihydroxyacetone phosphate + NADH => Glycerol 3-phosphate + NAD; catalysed by Glycerol-3-phosphate dehydrogenase [NAD(+)], cytoplasmic (Gpd1)
2. Eicosadienoyl-CoA + Glycerol 3-phosphate => Coenzyme A + LysoPA(20:2(11Z,14Z)/0:0); catalysed by Glycerol-3-phosphate acyltransferase (Gpam)

## References
PMID 3027100, PMID 3755721, PMID 3015943, PMID 1721057, PMID 16682971, PMID 16141072